# beta-Lactam resistance - Mesorhizobium sp. AaZ16
KEGG pathway meaa01501
Organism: Mesorhizobium sp. AaZ16 (Prokaryotes > Bacteria > Alphaproteobacteria > Mesorhizobium)
Projected from a reference pathway through KEGG orthologs, so not all of it need apply to this organism.
Class: Human Diseases > Drug resistance: antimicrobial

Interactions and regulation (reference wiring, genes placed by orthology):
  Key: -> activation, -| inhibition, => induced expression, =| repressed expression, --- binding, -+- dissociation, ..> indirect effect, -/- lost interaction, ... state change.
  blaOXA -| beta-Lactam antibiotics
  beta-Lactam antibiotics -| ACG873_05880 [mrcA]/ACG873_12430 [mrcA]; ACG873_15770 [ftsI]; the complex of ACG873_06375 [acrB]/ACG873_08405 [acrB]/ACG873_19485 [acrB] + ACG873_06380 [acrA]/ACG873_08400 [acrA]/ACG873_19480 [acrA] + ACG873_01770 [tolC]/ACG873_10630 [tolC]
  beta-Lactam antibiotics -> ACG873_05615 [oppA] group (ACG873_05615 [oppA], ACG873_05620 [oppB], ACG873_05625 [oppC], ACG873_05630 [oppF]) (indirect effect)
  ACG873_05615 [oppA] group -> nagZ (indirect effect)

Genes:
  nagZ (ACG873_10695): (GenBank) beta-N-acetylhexosaminidase [K01207; EC 3.2.1.52]
  ACG873_05615: peptide ABC transporter substrate-binding protein [K15580]
  ACG873_05620: ABC transporter permease subunit [K15581]
  ACG873_05625: ABC transporter permease subunit [K15582]
  ACG873_05630: ABC transporter ATP-binding protein [K10823]
  ACG873_06380: efflux RND transporter periplasmic adaptor subunit [K03585]
  ACG873_08400: efflux RND transporter periplasmic adaptor subunit [K03585]
  ACG873_19480: efflux RND transporter periplasmic adaptor subunit [K03585]
  ACG873_06375: efflux RND transporter permease subunit [K18138]
  ACG873_08405: efflux RND transporter permease subunit [K18138]
  ACG873_19485: efflux RND transporter permease subunit [K18138]
  ACG873_01770: TolC family outer membrane protein [K12340]
  ACG873_10630: TolC family outer membrane protein [K12340]
  ACG873_05880: transglycosylase domain-containing protein [K05366; EC 2.4.99.28, 3.4.16.4]
  ACG873_12430: penicillin-binding protein 1A [K05366; EC 2.4.99.28, 3.4.16.4]
  ACG873_15770: peptidoglycan D,D-transpeptidase FtsI family protein [K03587; EC 3.4.16.4]
  blaOXA (ACG873_19060): (GenBank) class D beta-lactamase [K17838; EC 3.5.2.6]
